Fluorobenzoate degradation in Escherichia coli KTE121
Subsystem of AGORA2 Escherichia coli KTE121, a genome-scale metabolic model of Escherichia coli KTE121, version 2.01. It holds 3 reactions and 1 gene.

1. 3-fluorocyclohexadiene-cis,cis-1,2-diol-1-carboxylate:NAD+oxidoreductase (decarboxylating)
   3-Fluorocyclohexadiene-cis,cis-1,2-diol-1-carboxylate + NAD+ => 3-Fluorocatechol + CO2 + NADH  (cytosol)
   Genes: WP_000347657.1

2. 4-fluorocyclohexadiene-cis,cis-1,2-diol-1-carboxylate:NAD+oxidoreductase (decarboxylating)
   4-Fluorocyclohexadiene-cis,cis-1,2-diol-1-carboxylate + NAD+ <=> 4-Fluorocatechol + CO2 + NADH  (cytosol)
   Genes: WP_000347657.1

3. 5-Fluorocyclohexadiene-cis,cis-1,2-diol-1-carboxylate:NAD+oxidoreductase (decarboxylating)
   5-Fluorocyclohexadiene-cis,cis-1,2-diol-1-carboxylate + NAD+ <=> 4-Fluorocatechol + CO2 + NADH  (cytosol)
   Genes: WP_000347657.1